Pathway: Methane metabolism - Paenibacillus polymyxa M1
KEGG pathway ppo00680
Organism: Paenibacillus polymyxa M1 (Prokaryotes > Bacteria > Bacilli > Paenibacillus)
Projected from a reference pathway through KEGG orthologs, so not all of it need apply to this organism.
Class: Metabolism > Energy metabolism

Methane is metabolized principally by methanotrophs and methanogens in the global carbon cycle. Methanotrophs consume methane as the only source of carbon, while methanogens produce methane as a metabolic byproduct. Methylotrophs, which are microorganisms that can obtain energy for growth by oxidizing one-carbon compounds, such as methanol and methane, are situated between methanotrophs and methanogens. Methanogens can obtain energy for growth by converting a limited number of substrates to methane under anaerobic conditions. Three types of methanogenic pathways are known: CO2 to methane, methanol to methane, and acetate to methane. Methanogens use 2-mercaptoethanesulfonate (CoM; coenzyme M) as the terminal methyl carrier in methanogenesis and have four enzymes for CoM biosynthesis. Coenzyme B-Coenzyme M heterodisulfide reductase (Hdr), requiring for the final reaction steps of methanogenic pathway, is divided into two types: cytoplasmic HdrABC in most methanogens and membrane-bound HdrED in Methanosarcina species. In methanotrophs and methyltrophs methane is oxidized to form formaldehyde, which is at the diverging point for further oxidation to CO2 for energy source and assimilation for biosynthesis. There are three pathways that convert formaldehyde to C2 or C3 compounds: serine pathway, ribulose monophosphate pathway, and xylulose monophosphate pathway. The first two pathways are found in prokaryotes and the third is found in yeast. As a special case of methylotrophs, various amines can be used as carbon sources in trimethylamine metabolism.

Formaldehyde assimilation, ribulose monophosphate pathway (module M00345, complete in this genome):
1) D-Ribulose 5-phosphate + Formaldehyde <=> D-arabino-Hex-3-ulose 6-phosphate (R05338, EC 4.1.2.43). Catalysed by 3-hexulose-6-phosphate synthase: hxlA (PPM_4826).
2) D-arabino-Hex-3-ulose 6-phosphate <=> D-Fructose 6-phosphate (R05339, EC 5.3.1.27). Catalysed by 6-phospho-3-hexuloisomerase: hxlB (PPM_4827).
3) D-Fructose 6-phosphate => D-Fructose 1,6-bisphosphate. ATP + D-Fructose 6-phosphate <=> ADP + D-Fructose 1,6-bisphosphate (R00756, EC 2.7.1.11). Catalysed by 6-phosphofructokinase 1: pfk (PPM_1703).
4) D-Fructose 1,6-bisphosphate <=> D-Glyceraldehyde 3-phosphate. D-Fructose 1,6-bisphosphate <=> Glycerone phosphate + D-Glyceraldehyde 3-phosphate (R01068, EC 4.1.2.13). Catalysed by fructose-bisphosphate aldolase, class II: fbaA (PPM_0133).

Serine biosynthesis, glycerate-3P => serine (module M00020, complete in this genome):
1) 3-Phospho-D-glycerate => 3-Phosphonooxypyruvate. 3-Phospho-D-glycerate + NAD+ <=> 3-Phosphonooxypyruvate + NADH + H+ (R01513, EC 1.1.1.95). Catalysed by D-3-phosphoglycerate dehydrogenase / 2-oxoglutarate reductase: serA3 (PPM_2969).
2) 3-Phosphonooxypyruvate => O-Phospho-L-serine. O-Phospho-L-serine + 2-Oxoglutarate <=> 3-Phosphonooxypyruvate + L-Glutamate (R04173, EC 2.6.1.52). Catalysed by phosphoserine aminotransferase: serC (PPM_1392).
3) O-Phospho-L-serine => L-Serine. O-Phospho-L-serine + H2O <=> L-Serine + Orthophosphate (R00582, EC 3.1.3.3). Catalysed by phosphoserine phosphatase: ysaA (PPM_2691).

Further reactions:
* Glycine => L-Serine. 5,10-Methylenetetrahydrofolate + Glycine + H2O <=> Tetrahydrofolate + L-Serine (R00945, EC 2.1.2.1). Catalysed by glycine hydroxymethyltransferase: glyA (PPM_4630).
* 2-Phospho-D-glycerate <=> Phosphoenolpyruvate. 2-Phospho-D-glycerate <=> Phosphoenolpyruvate + H2O (R00658, EC 4.2.1.11). Catalysed by enolase 1/2/3: eno (PPM_0174).
* Phosphoenolpyruvate => Oxaloacetate. Orthophosphate + Oxaloacetate <=> H2O + Phosphoenolpyruvate + CO2 (R00345, EC 4.1.1.31). Catalysed by phosphoenolpyruvate carboxylase: pepC (PPM_4413).
* Oxaloacetate => (S)-Malate. (S)-Malate + NAD+ <=> Oxaloacetate + NADH + H+ (R00342, EC 1.1.1.37). Catalysed by malate dehydrogenase: mdh (PPM_1576).
* Acetate <=> Acetyl phosphate. ATP + Acetate <=> ADP + Acetyl phosphate (R00315, EC 2.7.2.1). Catalysed by acetate kinase: ackA (PPM_2891).
* Acetate <=> Acetyl-CoA. ATP + Acetate + CoA <=> AMP + Diphosphate + Acetyl-CoA (R00235, EC 6.2.1.1). Catalysed by acetyl-CoA synthetase: acsA1 (PPM_2282), acsA3 (PPM_3164).
* (2R)-3-Sulfolactate => 3-Sulfopyruvate. (2R)-3-Sulfolactate + NAD+ <=> 3-Sulfopyruvate + NADH + H+ (R07136, EC 1.1.1.37). Catalysed by malate dehydrogenase: mdh.
* D-Fructose 1,6-bisphosphate => D-Fructose 6-phosphate. D-Fructose 1,6-bisphosphate + H2O <=> D-Fructose 6-phosphate + Orthophosphate (R00762, EC 3.1.3.11). Catalysed by fructose-1,6-bisphosphatase II: fbp (PPM_2179).
* L-Serine => 5,10-Methylenetetrahydromethanopterin. L-Serine + 5,6,7,8-Tetrahydromethanopterin <=> 5,10-Methylenetetrahydromethanopterin + Glycine + H2O (R09099, EC 2.1.2.1). Catalysed by glycine hydroxymethyltransferase: glyA.
* 2-Phospho-D-glycerate <=> 3-Phospho-D-glycerate (R01518, EC 5.4.2.11, 5.4.2.12). Catalysed by 2,3-bisphosphoglycerate-dependent phosphoglycerate mutase: gpmA1 (PPM_0105), gpmA3 (PPM_4820), pgm3 (PPM_4994); 2,3-bisphosphoglycerate-independent phosphoglycerate mutase: pgm1 (PPM_0173).
* Formate => CO2. Formate + NAD+ <=> H+ + CO2 + NADH (R00519, EC 1.17.1.9). Catalysed by formate dehydrogenase major subunit: yjgC (PPM_3506), fdhF (PPM_2863).
* CO2 => Formate. CO2 + Hydrogen <=> Formate (R12754, EC 1.17.98.5). Catalysed by formate dehydrogenase (hydrogenase) / hydrogen-dependent carbon dioxide reductase: fdhF; iron hydrogenase HydA2: hydA (PPM_2865); FeS-containing electron transfer protein: yqfT (PPM_2864), hydN (PPM_2866).
* Acetyl-CoA => Pyruvate. 2 Reduced ferredoxin + Acetyl-CoA + CO2 + 2 H+ <=> 2 Oxidized ferredoxin + Pyruvate + CoA (R01196, EC 1.2.7.1). Catalysed by pyruvate ferredoxin oxidoreductase alpha subunit: porA (PPM_2985); pyruvate ferredoxin oxidoreductase gamma subunit: porG (PPM_2986).
* S-(Hydroxymethyl)glutathione => S-Formylglutathione. S-(Hydroxymethyl)glutathione + NAD+ <=> S-Formylglutathione + NADH + H+ (R06983, EC 1.1.1.284). Catalysed by S-(hydroxymethyl)glutathione dehydrogenase / alcohol dehydrogenase: adhB3 (PPM_4947).

Modules complete in this genome:
* Serine biosynthesis, glycerate-3P => serine (M00020)
* Formaldehyde assimilation, ribulose monophosphate pathway (M00345)
